Pathway: Xylene degradation - Listeria monocytogenes Finland 1998
KEGG pathway lms00622
Organism: Listeria monocytogenes Finland 1998 (Prokaryotes > Bacteria > Bacilli > Listeria)
Projected from a reference pathway through KEGG orthologs, so not all of it need apply to this organism.
Class: Metabolism > Xenobiotics biodegradation and metabolism

Reactions:
- 4-Methylcatechol => 2-Hydroxy-5-methyl-cis,cis-muconic semialdehyde. 4-Methylcatechol + Oxygen <=> 2-Hydroxy-5-methyl-cis,cis-muconic semialdehyde (R05295, EC 1.13.11.2). Catalysed by catechol 2,3-dioxygenase: LMLG_0615.
- 2-Hydroxy-5-methyl-cis,cis-muconate <=> 2-Oxo-5-methyl-cis-muconate (R05389, EC 5.3.2.6). Catalysed by 4-oxalocrotonate tautomerase: LMLG_2528.
- 2,3-Dihydroxytoluene => 2-Hydroxy-6-keto-2,4-heptadienoate. 2,3-Dihydroxytoluene + Oxygen <=> 2-Hydroxy-6-keto-2,4-heptadienoate (R04089, EC 1.13.11.2). Catalysed by catechol 2,3-dioxygenase: LMLG_0615.
